One subsystem of phaeogem Ectocarpus sp3 FEMALE, a genome-scale metabolic model of Ectocarpus: 4 reactions and 10 genes.

1. (S)-coclaurine-N-methyltransferase
   S-adenosyl-L-methionine + (S)-coclaurine → H+ + (S)-N-methylcoclaurine + S-adenosyl-L-homocysteine  (cytosol)
   Genes: Ecto_sp3_F_contig1522_3654_1

2. 3-Hydroxy-L-tyrosine carboxy-lyase
   H+ + L-dopa → dopamine + CO2  (cytosol)
   Genes: (Ecto_sp3_F_contig299_8804_1 and Ecto_sp3_F_contig299_8805_1) or (Ecto_sp3_F_contig7146_15248_1) or (Ecto_sp3_F_contig299_8805_1) or (Ecto_sp3_F_contig299_8804_1)

3. L-Tyrosine:2-oxoglutarate aminotransferase
   L-tyrosine + 2-oxoglutarate ⇌ 3-(4-hydroxyphenyl)pyruvate + L-glutamate  (cytosol)
   Genes: (Ecto_sp3_F_contig1117_1029_1) or (Ecto_sp3_F_contig508_12608_1) or (Ecto_sp3_F_contig1927_5620_1) or (Ecto_sp3_F_contig21_6283_1) or (Ecto_sp3_F_contig7256_15385_1) or (Ecto_sp3_F_contig4813_12191_1)

4. L-Tyrosine carboxy-lyase
   L-tyrosine + H+ → tyramine + CO2  (cytosol)
   Genes: (Ecto_sp3_F_contig299_8804_1 and Ecto_sp3_F_contig299_8805_1) or (Ecto_sp3_F_contig299_8805_1) or (Ecto_sp3_F_contig7146_15248_1) or (Ecto_sp3_F_contig299_8804_1)

Subsystem: (S)-reticuline biosynthesis I